Anaplasma marginale str. St. Maries SEED model (ModelSEED/ProjectNotebooks): Pyridoxin (Vitamin B6) Biosynthesis
Organism: Anaplasma marginale str. St. Maries
4 reactions and 3 genes.

reaction | equation | compartment | EC | gene rule | PMID
rxn01331: D-erythrose 4-phosphate:NAD+ oxidoreductase | H2O + NAD + D-Erythrose4-phosphate <-> NADH + 2 H+ + 4-Phosphoerythronate | cytosol | 1.2.1.72 | peg.910 | -
rxn04070: pyridoxine 5'-phosphate synthase | 1-deoxy-D-xylulose5-phosphate + 3-Amino-2-oxopropyl phosphate -> 2 H2O + Phosphate + 2 H+ + Pyridoxine phosphate | cytosol | 2.6.99.2 | peg.398 | -
rxn00209: Pyridoxine 5-phosphate:oxygen oxidoreductase (deaminating) | O2 + Pyridoxine phosphate -> Pyridoxal phosphate + H2O2 | cytosol | 1.4.3.5 | peg.372 | -
rxn00208: Pyridoxamine-5'-phosphate:oxygen oxidoreductase (deaminating) | H2O + O2 + Pyridoxamine phosphate -> NH3 + Pyridoxal phosphate + H2O2 | cytosol | 1.4.3.5 | peg.372 | -

Genes: peg.910, peg.398, peg.372